One subsystem of OptFlux repository model STM_v1.0, a genome-scale metabolic model of Salmonella enterica subsp. enterica serovar Typhimurium str. LT2: 12 reactions and 15 genes.

reaction | equation | compartment | EC | gene rule | PMID
S adenosylhomocysteine nucleosidase | H2O + S-Adenosyl-L-homocysteine => Adenine + S-Ribosyl-L-homocysteine | cytosol | 3.2.2.9 | pfs [STM0207] | -
S ribosylhomocysteine cleavage enzyme | S-Ribosyl-L-homocysteine => L-Homocysteine + 4-5-dihydroxy-2-3-pentanedione | cytosol | 4.4.1.21 | luxS [STM2817] | -
4 5 dihydroxy 2 3 pentanedione cyclization spontaneous | 4-5-dihydroxy-2-3-pentanedione => H2O + 4-hydroxy-5-methyl-3-2H-furanone | cytosol | - | none (spontaneous) | -
methionine synthase | L-Homocysteine + 5-Methyltetrahydrofolate => H + 5-6-7-8-Tetrahydrofolate + L-Methionine | cytosol | 2.1.1.13 | metH [STM4188.S] or metE [STM3965] | -
methionine adenosyltransferase | H2O + ATP + L-Methionine => Phosphate + Diphosphate + S-Adenosyl-L-methionine | cytosol | 2.5.1.6 | metK [STM3090] | -
methionine oxidation spontaneous | Hydrogen-peroxide + L-Methionine => H2O + L-Methionine-Sulfoxide | cytosol | - | none (spontaneous) | -
L methionine S oxide reductase | Reduced-thioredoxin + L-Methionine-Sulfoxide => H2O + L-Methionine + Oxidized-thioredoxin | cytosol | 1.8.4.13, 1.8.4.14 | (msrA [STM4408] and trxC [STM2649]) or (msrA [STM4408] and trxA [STM3915]) | -
methionine oxidation 2 spontaneous | Hydrogen-peroxide + L-Methionine => H2O + L-methionine-R-sulfoxide | cytosol | - | none (spontaneous) | -
L methionine R sulfoxide reductase | Reduced-thioredoxin + L-methionine-R-sulfoxide => H2O + L-Methionine + Oxidized-thioredoxin | cytosol | 1.8.4.14 | (yeaA [STM1291] and trxC [STM2649]) or (yeaA [STM1291] and trxA [STM3915]) | -
homoserine O succinyltransferase | Succinyl-CoA + L-Homoserine => Coenzyme-A + O-Succinyl-L-homoserine | cytosol | 2.3.1.46 | metA [STM4182] | -
O succinylhomoserine lyase L cysteine | L-Cysteine + O-Succinyl-L-homoserine => H + Succinate + L-Cystathionine | cytosol | 2.5.1.48 | metB [STM4100] or STM3624A | -
cystathionine b lyase | H2O + L-Cystathionine => Ammonium + Pyruvate + L-Homocysteine | cytosol | 4.4.1.8 | malY [STM1464] or metC [STM3161] or STM1557 | -

Genes: pfs, malY, metC, STM1557, metA, metK, metH, metE, msrA, trxC, trxA, yeaA, luxS, metB, STM3624A

Subsystem: Methionine Metabolism